One subsystem of SRR22360815_bin.18 (ParkinsonLab/Chicken_microbiome), a genome-scale metabolic model of an organism or community that the file does not name: 34 reactions and 2 genes.
The model file names no subsystems; reactions are grouped by the subsystem or pathway that their identifiers have in BiGG, VMH, KEGG or MetaCyc, so a group may be only a fragment of its pathway.

- ATP + CoA + Butyrate -> PPi + H+ + AMP + Butyryl-CoA in the cytosol. Butanoate:CoA ligase (AMP-forming) (EC 6.2.1.2, 6.2.1.3), encoded by k141_22469_2704_4353. KEGG R01176; MetaNetX MNXR106852.
- ATP + CoA + Palmitate -> PPi + H+ + AMP + Palmitoyl-CoA in the cytosol. Palmitate:CoA ligase (AMP-forming) (EC 6.2.1.2, 6.2.1.3), encoded by k141_22469_2704_4353. KEGG R01280; MetaNetX MNXR99153.
- ATP + CoA + fa1 -> PPi + AMP + fa1coa in the cytosol. FACOAL140(ISO) (EC 6.2.1.2, 6.2.1.3), encoded by k141_22469_2704_4353.
- ATP + CoA + fa4 -> PPi + AMP + fa4coa in the cytosol. FACOAL150(anteiso) (EC 6.2.1.2, 6.2.1.3), encoded by k141_22469_2704_4353.
- ATP + CoA + fa3 -> PPi + AMP + fa3coa in the cytosol. FACOAL150(ISO) (EC 6.2.1.2, 6.2.1.3), encoded by k141_22469_2704_4353.
- ATP + CoA + fa6 -> PPi + AMP + fa6coa in the cytosol. FACOAL160(ISO) (EC 6.2.1.2, 6.2.1.3), encoded by k141_22469_2704_4353.
- ATP + CoA + fa12 -> PPi + AMP + fa12coa in the cytosol. FACOAL170(anteiso) (EC 6.2.1.2, 6.2.1.3), encoded by k141_22469_2704_4353.
- ATP + CoA + fa11 -> PPi + AMP + fa11coa in the cytosol. FACOAL170(ISO) (EC 6.2.1.2, 6.2.1.3), encoded by k141_22469_2704_4353.
- ATP + CoA + Myristic acid -> PPi + H+ + AMP + Myristoyl-CoA in the cytosol. acyl-coenzyme A ligase (EC 6.2.1.2, 6.2.1.3), encoded by k141_22469_2704_4353.
- H2O + Dodecanoyl-ACP -> H+ + ddca + ACP in the cytosol. Dodecanoyl-[acyl-carrier-protein] hydrolase (EC 3.1.2.21), encoded by k141_96002_4669_6750. KEGG R04014; MetaNetX MNXR108591.
- ATP + CoA + ddca -> PPi + H+ + AMP + Lauroyl-CoA in the cytosol. acyl-coenzyme A ligase (EC 6.2.1.2, 6.2.1.3), encoded by k141_22469_2704_4353. MetaNetX MNXR120051.
- ATP [cytosol] + CoA [cytosol] + H+ [extracellular space] + Decanoate [extracellular space] -> PPi [cytosol] + 2 H+ [cytosol] + AMP [cytosol] + Decanoyl-CoA [cytosol]. fatty-acid-CoA ligase (decanoate transport via vectoral Co-A coupling) (EC 6.2.1.2, 6.2.1.3), encoded by k141_22469_2704_4353.
- ATP [cytosol] + CoA [cytosol] + H+ [extracellular space] + ddca [extracellular space] -> PPi [cytosol] + 2 H+ [cytosol] + AMP [cytosol] + Lauroyl-CoA [cytosol]. fatty-acid-CoA ligase (dodecanoate transport via vectoral Co-A coupling) (EC 6.2.1.2, 6.2.1.3), encoded by k141_22469_2704_4353.
- ATP [cytosol] + CoA [cytosol] + H+ [extracellular space] + Myristic acid [extracellular space] -> PPi [cytosol] + 2 H+ [cytosol] + AMP [cytosol] + Myristoyl-CoA [cytosol]. fatty-acid-CoA ligase (tetradecanoate transport via vectoral Co-A coupling) (EC 6.2.1.2, 6.2.1.3), encoded by k141_22469_2704_4353.
- ATP [cytosol] + CoA [cytosol] + H+ [extracellular space] + tetradecenoate [extracellular space] -> PPi [cytosol] + H+ [cytosol] + AMP [cytosol] + Tetradecenoyl-CoA [cytosol]. fatty-acid-CoA ligase (tetradecenoate transport via vectoral Co-A coupling) (EC 6.2.1.2, 6.2.1.3), encoded by k141_22469_2704_4353.
- ATP [cytosol] + CoA [cytosol] + H+ [extracellular space] + Palmitate [extracellular space] -> PPi [cytosol] + 2 H+ [cytosol] + AMP [cytosol] + Palmitoyl-CoA [cytosol]. fatty-acid-CoA ligase (hexadecanoate transport via vectoral Co-A coupling) (EC 6.2.1.2, 6.2.1.3), encoded by k141_22469_2704_4353.
- ATP [cytosol] + CoA [cytosol] + H+ [extracellular space] + hexadecenoate [extracellular space] -> PPi [cytosol] + H+ [cytosol] + AMP [cytosol] + Hexadecenoyl-CoA [cytosol]. fatty-acid-CoA ligase (hexadecenoate transport via vectoral Co-A coupling) (EC 6.2.1.2, 6.2.1.3), encoded by k141_22469_2704_4353.
- ATP [cytosol] + CoA [cytosol] + H+ [extracellular space] + ocdca [extracellular space] -> PPi [cytosol] + 2 H+ [cytosol] + AMP [cytosol] + strcoa [cytosol]. fatty-acid-CoA ligase (octadecanoate transport via vectoral Co-A coupling) (EC 6.2.1.2, 6.2.1.3), encoded by k141_22469_2704_4353.
- ATP [cytosol] + CoA [cytosol] + H+ [extracellular space] + octadecenoate [extracellular space] -> PPi [cytosol] + H+ [cytosol] + AMP [cytosol] + Octadecenoyl-CoA [cytosol]. fatty-acid-CoA ligase (octadecenoate transport via vectoral Co-A coupling) (EC 6.2.1.2, 6.2.1.3), encoded by k141_22469_2704_4353.
- ATP [cytosol] + CoA [cytosol] + H+ [extracellular space] + Hexanoate [extracellular space] -> PPi [cytosol] + 2 H+ [cytosol] + AMP [cytosol] + Hexanoyl-CoA [cytosol]. fatty-acid-CoA ligase (hexanoate transport via vectoral Co-A coupling) (EC 6.2.1.2, 6.2.1.3), encoded by k141_22469_2704_4353.
- ATP [cytosol] + CoA [cytosol] + H+ [extracellular space] + octanoate [extracellular space] -> PPi [cytosol] + 2 H+ [cytosol] + AMP [cytosol] + Octanoyl-CoA [cytosol]. fatty-acid-CoA ligase (octanoate transport via vectoral Co-A coupling) (EC 6.2.1.2, 6.2.1.3), encoded by k141_22469_2704_4353.
- ATP + CoA + octanoate -> PPi + H+ + AMP + Octanoyl-CoA in the cytosol. octanoyl-CoA ligase (EC 6.2.1.2, 6.2.1.3), encoded by k141_22469_2704_4353. MetaNetX MNXR99205.
- ATP + CoA + octadecynoate -> PPi + AMP + Octadecynoyl-CoA in the cytosol. fatty-acid--CoA ligase (octadecynoate) (EC 6.2.1.2, 6.2.1.3), encoded by k141_22469_2704_4353.
- ATP + CoA + ocdca -> PPi + H+ + AMP + strcoa in the cytosol. acyl-coenzyme A ligase (EC 6.2.1.2, 6.2.1.3), encoded by k141_22469_2704_4353. MetaNetX MNXR99164.
- ATP + CoA + Decanoate -> PPi + H+ + AMP + Decanoyl-CoA in the cytosol. fatty-acid--CoA ligase (decanoate), peroxisomal (EC 6.2.1.2, 6.2.1.3), encoded by k141_22469_2704_4353. MetaNetX MNXR118203.
- ATP + CoA + Fatty acid (Iso-C16:1) <-> PPi + H+ + AMP + Iso-C16:1 CoA in the cytosol. fatty-acid--CoA ligase (Iso-C16:1) (EC 6.2.1.2, 6.2.1.3), encoded by k141_22469_2704_4353.
- ATP + CoA + Fatty acid (Anteiso-C17:1) <-> PPi + H+ + AMP + Anteiso-C17:1 CoA in the cytosol. fatty-acid--CoA ligase (anteiso-C17:1) (EC 6.2.1.2, 6.2.1.3), encoded by k141_22469_2704_4353.
- ATP + CoA + Fatty acid (Iso-C17:1) <-> PPi + H+ + AMP + Iso-C17:1 CoA in the cytosol. fatty-acid--CoA ligase (Iso-C17:1) (EC 6.2.1.2, 6.2.1.3), encoded by k141_22469_2704_4353.
- ATP + CoA + fa1 -> PPi + AMP + Iso-C14:0 CoA in the cytosol. fatty-acid--CoA ligase (Iso-C14:0) (EC 6.2.1.2, 6.2.1.3), encoded by k141_22469_2704_4353.
- ATP + CoA + fa4 -> PPi + AMP + Anteiso-C15:0 CoA in the cytosol. fatty-acid--CoA ligase (anteiso-C15:0) (EC 6.2.1.2, 6.2.1.3), encoded by k141_22469_2704_4353.
- ATP + CoA + fa3 -> PPi + AMP + Iso-C15:0 CoA in the cytosol. fatty-acid--CoA ligase (Iso-C15:0) (EC 6.2.1.2, 6.2.1.3), encoded by k141_22469_2704_4353.
- ATP + CoA + fa6 -> PPi + AMP + Iso-C16:0 CoA in the cytosol. fatty-acid--CoA ligase (Iso-C16:0) (EC 6.2.1.2, 6.2.1.3), encoded by k141_22469_2704_4353.
- ATP + CoA + fa11 -> PPi + AMP + Iso-C17:0 CoA in the cytosol. fatty-acid--CoA ligase (Iso-C17:0) (EC 6.2.1.2, 6.2.1.3), encoded by k141_22469_2704_4353.
- ATP + CoA + Oleate -> PPi + H+ + AMP + cis-octadec-9-enoyl-coa in the cytosol. acyl coa transferase (c18:1(c9)) (EC 6.2.1.2, 6.2.1.3), encoded by k141_22469_2704_4353. MetaNetX MNXR122919.

Genes: k141_22469_2704_4353, k141_96002_4669_6750

Subsystem: palmitate biosynthesis II (type II fatty acid synthase)